A KEGG organism pathway
Organism: Arthrobacter sp. ATCC 21022 (Prokaryotes > Bacteria > Actinomycetota > Paenarthrobacter)
Derived from the reference map by orthology, which does not show that the pathway is active here.
Only part of this genome's gene assignments is listed here. (part 5 of 8)

## Reaction sequence 81 (genes listed for only part of it)
Step 1: 6-Sulfo-beta-D-quinovose <=> 6-Deoxy-6-sulfo-D-fructose (R10765, EC 5.3.1.31). Catalysed by sulfoquinovose isomerase: AUT26_09255.
Step 2: 6-Deoxy-6-sulfo-D-fructose <=> 6-Deoxy-6-sulfo-D-fructose 1-phosphate. ATP + 6-Deoxy-6-sulfo-D-fructose <=> ADP + 6-Deoxy-6-sulfo-D-fructose 1-phosphate (R10970, EC 2.7.1.184). Catalysed by sulfofructose kinase: AUT26_09240.
Step 3: 6-Deoxy-6-sulfo-D-fructose 1-phosphate <=> (2S)-3-Sulfolactaldehyde. 6-Deoxy-6-sulfo-D-fructose 1-phosphate <=> Glycerone phosphate + (2S)-3-Sulfolactaldehyde (R10760, EC 4.1.2.57). Catalysed by sulfofructosephosphate aldolase: AUT26_09235.
Step 4: (2S)-3-Sulfolactaldehyde <=> (2S)-2,3-Dihydroxypropane-1-sulfonate. Reaction R10719.

## Further reactions
- Acetoacetyl-[acp] <=> (3R)-3-Hydroxybutanoyl-[acyl-carrier protein]. (3R)-3-Hydroxybutanoyl-[acyl-carrier protein] + NADP+ <=> Acetoacetyl-[acp] + NADPH + H+ (R04533, EC 1.1.1.100). Catalysed by 3-oxoacyl-[acyl-carrier protein] reductase: AUT26_04790, AUT26_06050, AUT26_10485, AUT26_10585.
- Butyryl-[acp] + Malonyl-[acyl-carrier protein] <=> 3-Oxohexanoyl-[acp]. Butyryl-[acp] + Malonyl-[acyl-carrier protein] <=> 3-Oxohexanoyl-[acp] + CO2 + Acyl-carrier protein (R04952, EC 2.3.1.179). Catalysed by 3-oxoacyl-[acyl-carrier-protein] synthase II: AUT26_12040.
- 3-Oxohexanoyl-[acp] <=> (3R)-3-Hydroxyhexanoyl-[acyl-carrier protein]. (3R)-3-Hydroxyhexanoyl-[acyl-carrier protein] + NADP+ <=> 3-Oxohexanoyl-[acp] + NADPH + H+ (R04953, EC 1.1.1.100). Catalysed by 3-oxoacyl-[acyl-carrier protein] reductase: AUT26_04790, AUT26_06050, AUT26_10485, AUT26_10585.
- Hexanoyl-[acp] + Malonyl-[acyl-carrier protein] <=> 3-Oxooctanoyl-[acp]. Hexanoyl-[acp] + Malonyl-[acyl-carrier protein] <=> 3-Oxooctanoyl-[acp] + CO2 + Acyl-carrier protein (R04957, EC 2.3.1.179). Catalysed by 3-oxoacyl-[acyl-carrier-protein] synthase II: AUT26_12040.
- 3-Oxooctanoyl-[acp] <=> (3R)-3-Hydroxyoctanoyl-[acyl-carrier protein]. (3R)-3-Hydroxyoctanoyl-[acyl-carrier protein] + NADP+ <=> 3-Oxooctanoyl-[acp] + NADPH + H+ (R04536, EC 1.1.1.100). Catalysed by 3-oxoacyl-[acyl-carrier protein] reductase: AUT26_04790, AUT26_06050, AUT26_10485, AUT26_10585.
- Octanoyl-[acp] + Malonyl-[acyl-carrier protein] <=> 3-Oxodecanoyl-[acp]. Octanoyl-[acp] + Malonyl-[acyl-carrier protein] <=> 3-Oxodecanoyl-[acp] + CO2 + Acyl-carrier protein (R04960, EC 2.3.1.179). Catalysed by 3-oxoacyl-[acyl-carrier-protein] synthase II: AUT26_12040.
- 3-Oxodecanoyl-[acp] <=> (3R)-3-Hydroxydecanoyl-[acyl-carrier protein]. (3R)-3-Hydroxydecanoyl-[acyl-carrier protein] + NADP+ <=> 3-Oxodecanoyl-[acp] + NADPH (R04534, EC 1.1.1.100). Catalysed by 3-oxoacyl-[acyl-carrier protein] reductase: AUT26_04790, AUT26_06050, AUT26_10485, AUT26_10585.
- Decanoyl-[acp] + Malonyl-[acyl-carrier protein] <=> 3-Oxododecanoyl-[acp]. Decanoyl-[acp] + Malonyl-[acyl-carrier protein] <=> 3-Oxododecanoyl-[acp] + CO2 + Acyl-carrier protein (R04963, EC 2.3.1.179). Catalysed by 3-oxoacyl-[acyl-carrier-protein] synthase II: AUT26_12040.
- 3-Oxododecanoyl-[acp] <=> (3R)-3-Hydroxydodecanoyl-[acyl-carrier protein]. (3R)-3-Hydroxydodecanoyl-[acyl-carrier protein] + NADP+ <=> 3-Oxododecanoyl-[acp] + NADPH + H+ (R04964, EC 1.1.1.100). Catalysed by 3-oxoacyl-[acyl-carrier protein] reductase: AUT26_04790, AUT26_06050, AUT26_10485, AUT26_10585.
- Dodecanoyl-[acyl-carrier protein] + Malonyl-[acyl-carrier protein] <=> 3-Oxotetradecanoyl-[acp]. Dodecanoyl-[acyl-carrier protein] + Malonyl-[acyl-carrier protein] <=> 3-Oxotetradecanoyl-[acp] + CO2 + Acyl-carrier protein (R04726, EC 2.3.1.179). Catalysed by 3-oxoacyl-[acyl-carrier-protein] synthase II: AUT26_12040.
- 3-Oxotetradecanoyl-[acp] <=> (3R)-3-Hydroxytetradecanoyl-[acyl-carrier protein]. (3R)-3-Hydroxytetradecanoyl-[acyl-carrier protein] + NADP+ <=> 3-Oxotetradecanoyl-[acp] + NADPH + H+ (R04566, EC 1.1.1.100). Catalysed by 3-oxoacyl-[acyl-carrier protein] reductase: AUT26_04790, AUT26_06050, AUT26_10485, AUT26_10585.
- Tetradecanoyl-[acp] + Malonyl-[acyl-carrier protein] <=> 3-Oxohexadecanoyl-[acp]. Tetradecanoyl-[acp] + Malonyl-[acyl-carrier protein] <=> 3-Oxohexadecanoyl-[acp] + CO2 + Acyl-carrier protein (R04968, EC 2.3.1.179). Catalysed by 3-oxoacyl-[acyl-carrier-protein] synthase II: AUT26_12040.
- 3-Oxohexadecanoyl-[acp] <=> (3R)-3-Hydroxypalmitoyl-[acyl-carrier protein]. (3R)-3-Hydroxypalmitoyl-[acyl-carrier protein] + NADP+ <=> 3-Oxohexadecanoyl-[acp] + NADPH + H+ (R04543, EC 1.1.1.100). Catalysed by 3-oxoacyl-[acyl-carrier protein] reductase: AUT26_04790, AUT26_06050, AUT26_10485, AUT26_10585.
- 3-Hydroxypropionyl-CoA <=> Propenoyl-CoA. 3-Hydroxypropionyl-CoA <=> Propenoyl-CoA + H2O (R03045, EC 4.2.1.17). Catalysed by enoyl-CoA hydratase: AUT26_02150.
- Propanoyl-CoA <=> (S)-Methylmalonyl-CoA. ATP + Propanoyl-CoA + HCO3- <=> ADP + Orthophosphate + (S)-Methylmalonyl-CoA (R01859, EC 6.4.1.3). Catalysed by acetyl-CoA/propionyl-CoA/long-chain acyl-CoA carboxylase, biotin carboxylase, biotin carboxyl carrier protein: AUT26_00255, AUT26_01520, AUT26_06150; propionyl-CoA/long-chain acyl-CoA carboxylase carboxyl transferase subunit: AUT26_06195.
- OPC8-CoA <=> trans-2-Enoyl-OPC8-CoA. OPC8-CoA + FAD <=> trans-2-Enoyl-OPC8-CoA + FADH2 (R07888, EC 1.3.3.6). Catalysed by acyl-CoA oxidase: AUT26_10570.
- 3-Oxo-OPC8-CoA <=> OPC6-CoA. OPC6-CoA + Acetyl-CoA <=> CoA + 3-Oxo-OPC8-CoA (R07891, EC 2.3.1.16). Catalysed by acetyl-CoA acyltransferase: AUT26_07890.
- OPC6-CoA <=> trans-2-Enoyl-OPC6-CoA. OPC6-CoA + FAD <=> trans-2-Enoyl-OPC6-CoA + FADH2 (R07892, EC 1.3.3.6). Catalysed by acyl-CoA oxidase: AUT26_10570.
- 3-Oxo-OPC6-CoA <=> OPC4-CoA. OPC4-CoA + Acetyl-CoA <=> CoA + 3-Oxo-OPC6-CoA (R07895, EC 2.3.1.16). Catalysed by acetyl-CoA acyltransferase: AUT26_07890.
- OPC4-CoA <=> trans-2-Enoyl-OPC4-CoA. OPC4-CoA + FAD <=> trans-2-Enoyl-OPC4-CoA + FADH2 (R07896, EC 1.3.3.6). Catalysed by acyl-CoA oxidase: AUT26_10570.
- 3-Oxo-OPC4-CoA <=> (+)-7-Isojasmonic acid CoA. (+)-7-Isojasmonic acid CoA + Acetyl-CoA <=> CoA + 3-Oxo-OPC4-CoA (R07899, EC 2.3.1.16). Catalysed by acetyl-CoA acyltransferase: AUT26_07890.
- Dolichyl phosphate <=> Dolichyl beta-D-glucosyl phosphate. UDP-glucose + Dolichyl phosphate <=> UDP + Dolichyl beta-D-glucosyl phosphate (R01005, EC 2.4.1.117). Catalysed by dolichyl-phosphate beta-glucosyltransferase: AUT26_05975, AUT26_10085.
- 2-Oxoglutarate <=> L-Glutamate. L-Glutamate + NADP+ + H2O <=> 2-Oxoglutarate + Ammonia + NADPH + H+ (R00248, EC 1.4.1.13, 1.4.1.4). Catalysed by glutamate dehydrogenase (NADP+): AUT26_15925; glutamate synthase (NADPH) large chain: AUT26_08120; glutamate synthase (NADPH) small chain: gltD (AUT26_08125).
- D-Erythrose 4-phosphate + Glycerone phosphate <=> Sedoheptulose 1,7-bisphosphate. Sedoheptulose 1,7-bisphosphate <=> Glycerone phosphate + D-Erythrose 4-phosphate (R01829, EC 4.1.2.13). Catalysed by fructose-bisphosphate aldolase, class II: AUT26_02550, AUT26_06400.
- 5'-Methylthioadenosine <=> S-Methyl-5-thio-D-ribose 1-phosphate. 5'-Methylthioadenosine + Orthophosphate <=> Adenine + S-Methyl-5-thio-D-ribose 1-phosphate (R01402, EC 2.4.2.28). Catalysed by purine-nucleoside/S-methyl-5'-thioadenosine phosphorylase / adenosine deaminase: AUT26_07545.
- Geranylgeranyl diphosphate <=> Prephytoene diphosphate. 2 Geranylgeranyl diphosphate <=> Diphosphate + Prephytoene diphosphate (R02065, EC 2.5.1.32). Catalysed by 15-cis-phytoene synthase: AUT26_01355.
- Prephytoene diphosphate <=> 15-cis-Phytoene. Prephytoene diphosphate <=> Diphosphate + 15-cis-Phytoene (R04218, EC 2.5.1.32). Catalysed by 15-cis-phytoene synthase: AUT26_01355.
- Dolichyl phosphate D-mannose + [Protein]-L-serine <=> (Man)1 (Ser/Thr)1. Dolichyl phosphate D-mannose + [Protein]-L-serine <=> Dolichyl phosphate + G13027 (R07620, EC 2.4.1.109). Catalysed by dolichyl-phosphate-mannose-protein mannosyltransferase: AUT26_05830.
- L-2-Aminoadipate <=> 2-Oxoadipate. L-2-Aminoadipate + 2-Oxoglutarate <=> 2-Oxoadipate + L-Glutamate (R01939, EC 2.6.1.39). Catalysed by 2-aminoadipate transaminase: AUT26_18425.
- L-Serine <=> Hydroxypyruvate. L-Serine + Glyoxylate <=> Hydroxypyruvate + Glycine (R00588, EC 2.6.1.45). Catalysed by alanine-glyoxylate transaminase / serine-glyoxylate transaminase / serine-pyruvate transaminase: AUT26_16745.
- Hydroxypyruvate <=> D-Glycerate. D-Glycerate + NAD+ <=> Hydroxypyruvate + NADH + H+ (R01388, EC 1.1.1.26). Catalysed by glyoxylate reductase: AUT26_00900.
- D-Glycerate <=> 2-Phospho-D-glycerate. D-Glycerate + ATP <=> 2-Phospho-D-glycerate + ADP (R08572, EC 2.7.1.165). Catalysed by glycerate 2-kinase: AUT26_00315, AUT26_16690, AUT26_19205.
- 2-Phosphoglycolate <=> Glycolate. 2-Phosphoglycolate + H2O <=> Glycolate + Orthophosphate (R01334, EC 3.1.3.18). Catalysed by phosphoglycolate phosphatase: AUT26_10295.
- Glycolate + Oxygen <=> Glyoxylate + Hydrogen peroxide (R00475, EC 1.1.3.15). Catalysed by glycolate dehydrogenase FAD-linked subunit: AUT26_03900.
- Glyoxylate + L-Glutamate <=> 2-Oxoglutarate + Glycine. Glycine + 2-Oxoglutarate <=> Glyoxylate + L-Glutamate (R00372, EC 2.6.1.44, 2.6.1.-). Catalysed by alanine-glyoxylate transaminase / serine-glyoxylate transaminase / serine-pyruvate transaminase: AUT26_16745; 2-aminoadipate transaminase: AUT26_18425.
- Glyoxylate <=> Glycine. L-Alanine + Glyoxylate <=> Pyruvate + Glycine (R00369, EC 2.6.1.44, 2.6.1.-). Catalysed by alanine-glyoxylate transaminase / serine-glyoxylate transaminase / serine-pyruvate transaminase: AUT26_16745; 2-aminoadipate transaminase: AUT26_18425.
- Malonyl-[acp] methyl ester <=> 3-Ketoglutaryl-[acp] methyl ester. Malonyl-[acp] methyl ester + Malonyl-[acyl-carrier protein] <=> 3-Ketoglutaryl-[acp] methyl ester + CO2 + Acyl-carrier protein (R10115, EC 2.3.1.179). Catalysed by 3-oxoacyl-[acyl-carrier-protein] synthase II: AUT26_12040.
- 3-Ketoglutaryl-[acp] methyl ester <=> 3-Hydroxyglutaryl-[acp] methyl ester. 3-Ketoglutaryl-[acp] methyl ester + NADPH + H+ <=> 3-Hydroxyglutaryl-[acp] methyl ester + NADP+ (R10116, EC 1.1.1.100). Catalysed by 3-oxoacyl-[acyl-carrier protein] reductase: AUT26_04790, AUT26_06050, AUT26_10485, AUT26_10585.
- Glutaryl-[acp] methyl ester <=> 3-Ketopimeloyl-[acp] methyl ester. Glutaryl-[acp] methyl ester + Malonyl-[acyl-carrier protein] <=> 3-Ketopimeloyl-[acp] methyl ester + CO2 + Acyl-carrier protein (R10119, EC 2.3.1.179). Catalysed by 3-oxoacyl-[acyl-carrier-protein] synthase II: AUT26_12040.
- 3-Ketopimeloyl-[acp] methyl ester <=> 3-Hydroxypimeloyl-[acp] methyl ester. 3-Ketopimeloyl-[acp] methyl ester + NADPH + H+ <=> 3-Hydroxypimeloyl-[acp] methyl ester + NADP+ (R10120, EC 1.1.1.100). Catalysed by 3-oxoacyl-[acyl-carrier protein] reductase: AUT26_04790, AUT26_06050, AUT26_10485, AUT26_10585.
- GTP <=> 2,5-Diamino-6-(5-phospho-D-ribosylamino)pyrimidin-4(3H)-one. GTP + 4 H2O <=> Formate + 2,5-Diamino-6-(5-phospho-D-ribosylamino)pyrimidin-4(3H)-one + 2 Orthophosphate (R00425, EC 3.5.4.25). Catalysed by GTP cyclohydrolase II: AUT26_08050.
- 2,5-Diamino-6-(5-phospho-D-ribosylamino)pyrimidin-4(3H)-one <=> 5-Amino-6-(5'-phosphoribosylamino)uracil. 2,5-Diamino-6-(5-phospho-D-ribosylamino)pyrimidin-4(3H)-one + H2O <=> 5-Amino-6-(5'-phosphoribosylamino)uracil + Ammonia (R03459, EC 3.5.4.26). Catalysed by diaminohydroxyphosphoribosylaminopyrimidine deaminase / 5-amino-6-(5-phosphoribosylamino)uracil reductase: AUT26_08035.
- 5-Amino-6-(5'-phosphoribosylamino)uracil <=> 5-Amino-6-(5'-phospho-D-ribitylamino)uracil. 5-Amino-6-(5'-phospho-D-ribitylamino)uracil + NADP+ <=> 5-Amino-6-(5'-phosphoribosylamino)uracil + NADPH + H+ (R03458, EC 1.1.1.193). Catalysed by diaminohydroxyphosphoribosylaminopyrimidine deaminase / 5-amino-6-(5-phosphoribosylamino)uracil reductase: AUT26_08035.
- 5-Amino-6-(1-D-ribitylamino)uracil + L-3,4-Dihydroxybutan-2-one 4-phosphate <=> 6,7-Dimethyl-8-(D-ribityl)lumazine. 5-Amino-6-(1-D-ribitylamino)uracil + L-3,4-Dihydroxybutan-2-one 4-phosphate <=> 6,7-Dimethyl-8-(D-ribityl)lumazine + 2 H2O + Orthophosphate (R04457, EC 2.5.1.78). Catalysed by 6,7-dimethyl-8-ribityllumazine synthase: AUT26_08055.
- 6,7-Dimethyl-8-(D-ribityl)lumazine <=> Riboflavin. 2 6,7-Dimethyl-8-(D-ribityl)lumazine <=> Riboflavin + 5-Amino-6-(1-D-ribitylamino)uracil (R00066, EC 2.5.1.9). Catalysed by riboflavin synthase: AUT26_08040.
- Riboflavin <=> FMN. ATP + Riboflavin <=> ADP + FMN (R00549, EC 2.7.1.26). Catalysed by riboflavin kinase / FMN adenylyltransferase: AUT26_06865.
- FMN <=> FAD. ATP + FMN <=> Diphosphate + FAD (R00161, EC 2.7.7.2). Catalysed by riboflavin kinase / FMN adenylyltransferase: AUT26_06865.
- 2-Methoxy-6-all-trans-polyprenyl-1,4-benzoquinol <=> 5-Methoxy-2-methyl-3-(all-trans-polyprenyl)benzene-1,4-diol. S-Adenosyl-L-methionine + 2-Methoxy-6-all-trans-polyprenyl-1,4-benzoquinol <=> S-Adenosyl-L-homocysteine + 5-Methoxy-2-methyl-3-(all-trans-polyprenyl)benzene-1,4-diol (R09737, EC 2.1.1.201). Catalysed by demethylmenaquinone methyltransferase / 2-methoxy-6-polyprenyl-1,4-benzoquinol methylase: AUT26_15200.
- Xylitol <=> D-Xylulose. Xylitol + NAD+ <=> D-Xylulose + NADH + H+ (R01896, EC 1.1.1.14). Catalysed by L-iditol 2-dehydrogenase: AUT26_17100, AUT26_17105, AUT26_19280.
- D-Xylulose <=> D-Xylulose 5-phosphate. ATP + D-Xylulose <=> ADP + D-Xylulose 5-phosphate (R01639, EC 2.7.1.17). Catalysed by xylulokinase: AUT26_17650.
- Oxaloacetate <=> L-Aspartate. L-Aspartate + 2-Oxoglutarate <=> Oxaloacetate + L-Glutamate (R00355, EC 2.6.1.1). Catalysed by aspartate aminotransferase: AUT26_00905, AUT26_06845, AUT26_14605, AUT26_18565.
- Pyruvate <=> L-Alanine. L-Alanine + 2-Oxoglutarate <=> Pyruvate + L-Glutamate (R00258, EC 2.6.1.2). Catalysed by alanine-synthesizing transaminase: AUT26_13890, AUT26_17285.
- (6Z,9Z,12Z,15Z,18Z,21Z)-Tetracosahexaenoyl-CoA => (2E,6Z,9Z,12Z,15Z,18Z,21Z)-Tetracosaheptaenoyl-CoA. (6Z,9Z,12Z,15Z,18Z,21Z)-Tetracosahexaenoyl-CoA + Oxygen <=> (2E,6Z,9Z,12Z,15Z,18Z,21Z)-Tetracosaheptaenoyl-CoA + Hydrogen peroxide (R07934, EC 1.3.3.6). Catalysed by acyl-CoA oxidase: AUT26_10570.
- (6Z,9Z,12Z,15Z,18Z)-Tetracosapentaenoyl-CoA => (2E,6Z,9Z,12Z,15Z,18Z)-Tetracosahexaenoyl-CoA. (6Z,9Z,12Z,15Z,18Z)-Tetracosapentaenoyl-CoA + Oxygen <=> (2E,6Z,9Z,12Z,15Z,18Z)-Tetracosahexaenoyl-CoA + Hydrogen peroxide (R07950, EC 1.3.3.6). Catalysed by acyl-CoA oxidase: AUT26_10570.
- N-Acetyl-L-citrulline <=> L-Citrulline. N-Acetyl-L-citrulline + H2O <=> Acetate + L-Citrulline (R09107, EC 3.5.1.16). Catalysed by acetylornithine deacetylase: AUT26_02080.
- Indoleglycerol phosphate <=> Indole. Indoleglycerol phosphate <=> Indole + D-Glyceraldehyde 3-phosphate (R02340, EC 4.2.1.20). Catalysed by tryptophan synthase alpha chain: AUT26_08110; tryptophan synthase beta chain: AUT26_08105.
- 7,8-Dihydroneopterin 3'-triphosphate <=> 6-Carboxy-5,6,7,8-tetrahydropterin. 7,8-Dihydroneopterin 3'-triphosphate + H2O <=> 6-Carboxy-5,6,7,8-tetrahydropterin + Acetaldehyde + Triphosphate (R09959, EC 4.1.2.50). Catalysed by 6-pyruvoyltetrahydropterin/6-carboxytetrahydropterin synthase: AUT26_03465.
- Acetate <=> Acetyl-CoA. ATP + Acetate + CoA <=> AMP + Diphosphate + Acetyl-CoA (R00235, EC 6.2.1.1). Catalysed by acetyl-CoA synthetase: AUT26_02175, AUT26_08550, AUT26_16085.
- L-Gulonate <=> L-Gulono-1,4-lactone. L-Gulono-1,4-lactone + H2O <=> L-Gulonate (R02933, EC 3.1.1.17). Catalysed by gluconolactonase: AUT26_02580.
- 5,10-Methylenetetrahydrofolate <=> 5-Methyltetrahydrofolate. 5-Methyltetrahydrofolate + NAD+ <=> 5,10-Methylenetetrahydrofolate + NADH + H+ (R07168, EC 1.5.1.54). Catalysed by methylenetetrahydrofolate reductase (NADH): AUT26_11595, AUT26_18845.
- 2-Oxo-3-hydroxy-4-phosphobutanoate <=> O-Phospho-4-hydroxy-L-threonine. O-Phospho-4-hydroxy-L-threonine + 2-Oxoglutarate <=> 2-Oxo-3-hydroxy-4-phosphobutanoate + L-Glutamate (R05085, EC 2.6.1.52). Catalysed by phosphoserine aminotransferase: AUT26_04450.
- D-Galactonate <=> 2-Dehydro-3-deoxy-D-galactonate. D-Galactonate <=> 2-Dehydro-3-deoxy-D-galactonate + H2O (R03033, EC 4.2.1.6). Catalysed by galactonate dehydratase: AUT26_01180.
- Thiamin monophosphate <=> Thiamine. Thiamin monophosphate + H2O <=> Thiamine + Orthophosphate (R02135, EC 3.1.3.100). Catalysed by ribosome biogenesis GTPase / thiamine phosphate phosphatase: AUT26_13015, AUT26_13915.
- Dethiobiotin <=> Biotin. Dethiobiotin + Sulfur donor + 2 S-Adenosyl-L-methionine + 2 e- + 2 H+ <=> Biotin + 2 L-Methionine + 2 5'-Deoxyadenosine (R01078, EC 2.8.1.6). Catalysed by biotin synthase: AUT26_04840.
- Maleamate <=> Maleic acid. Maleic acid + Ammonia <=> Maleamate + H2O (R03540, EC 3.5.1.107). Catalysed by maleamate amidohydrolase: AUT26_19550.
- Maleic acid <=> Fumarate (R01087, EC 5.2.1.1). Catalysed by maleate isomerase: AUT26_18910, AUT26_19440.
- L-Threonine <=> 2-Oxobutanoate. L-Threonine <=> 2-Oxobutanoate + Ammonia (R00996, EC 4.3.1.19). Catalysed by threonine dehydratase: AUT26_05650, AUT26_17785.
- (Gal)1 (GlcNAc)2 (S)1 <=> (Gal)1 (GlcNAc)1 (S)1. G13074 + H2O <=> G01391 + N-Acetyl-D-glucosamine (R07809, EC 3.2.1.52). Catalysed by hexosaminidase: AUT26_03925.
- (Gal)1 (GlcNAc)2 (S)2 <=> (Gal)1 (GlcNAc)1 (S)1. G13073 + H2O <=> G01391 + N-Acetyl-D-glucosamine 6-sulfate (R07810, EC 3.2.1.52). Catalysed by hexosaminidase: AUT26_03925.
- 7,8-Dihydroneopterin 3'-triphosphate <=> 6-Pyruvoyltetrahydropterin. 7,8-Dihydroneopterin 3'-triphosphate <=> 6-Pyruvoyltetrahydropterin + Triphosphate (R04286, EC 4.2.3.12). Catalysed by 6-pyruvoyltetrahydropterin/6-carboxytetrahydropterin synthase: AUT26_03465.
- Ammonia <=> L-Glutamine. ATP + L-Glutamate + Ammonia <=> ADP + Orthophosphate + L-Glutamine (R00253, EC 6.3.1.2). Catalysed by glutamine synthetase: AUT26_02085, AUT26_07620, AUT26_07640.
- Very-long-chain acyl-CoA <=> Very-long-chain alpha-carboxyacyl-CoA. ATP + Very-long-chain acyl-CoA + HCO3- <=> ADP + Orthophosphate + Very-long-chain alpha-carboxyacyl-CoA (R13256, EC 6.4.1.-). Catalysed by acetyl-CoA/propionyl-CoA/long-chain acyl-CoA carboxylase, biotin carboxylase, biotin carboxyl carrier protein: AUT26_00255, AUT26_01520, AUT26_06150; propionyl-CoA/long-chain acyl-CoA carboxylase carboxyl transferase subunit: AUT26_06195.
- Propanoyl-CoA <=> Propenoyl-CoA. Propanoyl-CoA + Oxygen <=> Propenoyl-CoA + Hydrogen peroxide (R12356, EC 1.3.3.6). Catalysed by acyl-CoA oxidase: AUT26_10570.
- 3-Oxopropanoate <=> Acetyl-CoA. 3-Oxopropanoate + CoA + NAD+ <=> Acetyl-CoA + CO2 + NADH + H+ (R00705, EC 1.2.1.18, 1.2.1.27). Catalysed by malonate-semialdehyde dehydrogenase (acetylating) / methylmalonate-semialdehyde dehydrogenase: AUT26_02135, AUT26_04620.
- 3-Oxopropanoate <=> Acetyl-CoA. 3-Oxopropanoate + CoA + NADP+ <=> Acetyl-CoA + CO2 + NADPH + H+ (R00706, EC 1.2.1.18). Catalysed by malonate-semialdehyde dehydrogenase (acetylating) / methylmalonate-semialdehyde dehydrogenase: AUT26_02135, AUT26_04620.
- 2-Hydroxy-5-carboxymethylmuconate semialdehyde <=> 5-Carboxymethyl-2-hydroxymuconate. 2-Hydroxy-5-carboxymethylmuconate semialdehyde + NAD+ + H2O <=> 5-Carboxymethyl-2-hydroxymuconate + NADH + H+ (R04418, EC 1.2.1.60). Catalysed by 5-carboxymethyl-2-hydroxymuconic-semialdehyde dehydrogenase: AUT26_10005.
- 2-Hydroxycyclohexane-1-carbonyl-CoA <=> 2-Oxocyclohexane-1-carbonyl-CoA. 2-Hydroxycyclohexane-1-carbonyl-CoA + NAD+ <=> 2-Oxocyclohexane-1-carbonyl-CoA + NADH + H+ (R05582, EC 1.1.1.-). Catalysed by 2-hydroxycyclohexanecarboxyl-CoA dehydrogenase: AUT26_01495.
- Ascorbate <=> L-Ascorbate 6-phosphate. Protein N(pi)-phospho-L-histidine + Ascorbate <=> Protein histidine + L-Ascorbate 6-phosphate (R07671, EC 2.7.1.194). Catalysed by ascorbate PTS system EIIA or EIIAB component: AUT26_09285; ascorbate PTS system EIIB component: AUT26_09280.
- L-Ribulose 5-phosphate <=> D-Xylulose 5-phosphate (R05850, EC 5.1.3.4). Catalysed by L-ribulose-5-phosphate 4-epimerase: AUT26_17665.
- (GalNAc)2 (GlcA)1 (S)1 <=> DWA-2. G13043 + H2O <=> DWA-2 + N-Acetylgalactosamine (R07824, EC 3.2.1.35). Catalysed by hyaluronoglucosaminidase: AUT26_00055.
- D-Galacturonate <=> D-Tagaturonate (R01983, EC 5.3.1.12). Catalysed by glucuronate isomerase: AUT26_02480.
- Acetoacetate <=> (R)-3-Hydroxybutanoate. (R)-3-Hydroxybutanoate + NAD+ <=> Acetoacetate + NADH + H+ (R01361, EC 1.1.1.30). Catalysed by 3-hydroxybutyrate dehydrogenase: AUT26_01680.
- GTP <=> (8S)-3',8-Cyclo-7,8-dihydroguanosine 5'-triphosphate. GTP + S-Adenosyl-L-methionine + Reduced acceptor <=> (8S)-3',8-Cyclo-7,8-dihydroguanosine 5'-triphosphate + 5'-Deoxyadenosine + L-Methionine + Acceptor (R09394, EC 4.1.99.22). Catalysed by GTP 3',8-cyclase: AUT26_06895.
- Precursor Z <=> Molybdopterin. Precursor Z + 2 Thiocarboxy-[sulfur-carrier protein] <=> Molybdopterin + 2 Sulfur-carrier protein (R09395, EC 2.8.1.12). Catalysed by molybdopterin synthase catalytic subunit: AUT26_06930.
- Adenylated molybdopterin <=> Molybdoenzyme molybdenum cofactor. Adenylated molybdopterin + Molybdate <=> Molybdoenzyme molybdenum cofactor + AMP + H2O (R09735, EC 2.10.1.1). Catalysed by molybdopterin molybdotransferase: AUT26_04485, AUT26_06915.
- (Z)-3-Ureidoacrylate peracid <=> (Z)-3-Peroxyaminoacrylate. (Z)-3-Ureidoacrylate peracid + H2O <=> (Z)-3-Peroxyaminoacrylate + Carbamate (R09947, EC 3.5.1.110). Catalysed by ureidoacrylate peracid hydrolase: AUT26_19450.
- L-Glutamate + L-Cysteine <=> gamma-L-Glutamyl-L-cysteine. ATP + L-Glutamate + L-Cysteine <=> ADP + Orthophosphate + gamma-L-Glutamyl-L-cysteine (R00894, EC 6.3.2.2). Catalysed by glutamate---cysteine ligase / carboxylate-amine ligase: AUT26_01285, AUT26_14150, AUT26_17465.
- UDP-N-acetyl-2-amino-2-deoxy-D-glucuronate <=> UDP-2-acetamido-2-deoxy-alpha-D-ribo-hex-3-uluronate. UDP-N-acetyl-2-amino-2-deoxy-D-glucuronate + NAD+ <=> UDP-2-acetamido-2-deoxy-alpha-D-ribo-hex-3-uluronate + NADH + H+ (R10140, EC 1.1.1.335). Catalysed by UDP-N-acetyl-2-amino-2-deoxyglucuronate dehydrogenase: AUT26_02220.
- UDP-2-acetamido-3-amino-2,3-dideoxy-alpha-D-glucuronate <=> UDP-2,3-diacetamido-2,3-dideoxy-alpha-D-glucuronate. Acetyl-CoA + UDP-2-acetamido-3-amino-2,3-dideoxy-alpha-D-glucuronate <=> CoA + UDP-2,3-diacetamido-2,3-dideoxy-alpha-D-glucuronate (R10100, EC 2.3.1.201). Catalysed by UDP-2-acetamido-3-amino-2,3-dideoxy-glucuronate N-acetyltransferase: AUT26_13190.
- 1D-myo-Inositol 3-phosphate <=> myo-Inositol. 1D-myo-Inositol 3-phosphate + H2O <=> myo-Inositol + Orthophosphate (R01187, EC 3.1.3.25). Catalysed by myo-inositol-1(or 4)-monophosphatase: AUT26_04575, AUT26_06285.
- 2-Oxo-2,3-dihydrofuran-5-acetate <=> 3-Oxoadipate. 2-Oxo-2,3-dihydrofuran-5-acetate + H2O <=> 3-Oxoadipate (R02991, EC 3.1.1.24). Catalysed by 3-oxoadipate enol-lactonase: AUT26_19070.
- 1-Acyl-sn-glycerol 3-phosphate <=> Phosphatidate. Phosphatidate + CoA <=> 1-Acyl-sn-glycerol 3-phosphate + Acyl-CoA (R02241, EC 2.3.1.51). Catalysed by 1-acyl-sn-glycerol-3-phosphate acyltransferase: AUT26_07350, AUT26_07435, AUT26_10300.
- (S)-1-Pyrroline-5-carboxylate <=> L-Proline. L-Proline + NAD+ <=> (S)-1-Pyrroline-5-carboxylate + NADH + H+ (R01248, EC 1.5.1.2). Catalysed by pyrroline-5-carboxylate reductase: AUT26_15955.
- Phthalate <=> cis-4,5-Dihydroxycyclohexa-1(6),2-diene-1,2-dicarboxylate. Phthalate + Oxygen + NADH + H+ <=> cis-4,5-Dihydroxycyclohexa-1(6),2-diene-1,2-dicarboxylate + NAD+ (R03630, EC 1.14.12.7). Catalysed by phthalate 4,5-dioxygenase: AUT26_02365, AUT26_19495.
- 4,5-Dihydroxyphthalate <=> 3,4-Dihydroxybenzoate. 4,5-Dihydroxyphthalate <=> 3,4-Dihydroxybenzoate + CO2 (R01635, EC 4.1.1.55). Catalysed by 4,5-dihydroxyphthalate decarboxylase: AUT26_02345.
- Phosphatidate <=> CDP-diacylglycerol. CTP + Phosphatidate <=> Diphosphate + CDP-diacylglycerol (R01799, EC 2.7.7.41). Catalysed by phosphatidate cytidylyltransferase: AUT26_06590.
- Dihydrolipoylprotein <=> Enzyme N6-(dihydrolipoyl)lysine. Dihydrolipoylprotein + Lipoyl-carrier protein E2 <=> Glycine cleavage system H + Enzyme N6-(dihydrolipoyl)lysine (R12432, EC 2.3.1.204). Catalysed by lipoyl-[GcvH]:protein N-lipoyltransferase: AUT26_11455.
- L-Arogenate <=> L-Phenylalanine. L-Arogenate <=> L-Phenylalanine + H2O + CO2 (R00691, EC 4.2.1.51). Catalysed by prephenate dehydratase: AUT26_00395, AUT26_17315.
- Nitrite <=> Ammonia. Ammonia + 3 NAD+ + 2 H2O <=> Nitrite + 3 NADH + 3 H+ (R00787, EC 1.7.1.15). Catalysed by nitrite reductase (NADH) large subunit: AUT26_06090; nitrite reductase (NADH) small subunit: AUT26_06095.
- D-Arginine <=> 5-Guanidino-2-oxopentanoate. D-Arginine + Acceptor + H2O <=> 5-Guanidino-2-oxopentanoate + Ammonia + Reduced acceptor (R11018, EC 1.4.99.6). Catalysed by D-arginine dehydrogenase: AUT26_06375.
- UDP-alpha-D-galactose <=> UDP-alpha-D-galactofuranose (R00505, EC 5.4.99.9). Catalysed by UDP-galactopyranose mutase: AUT26_13175.
- Hexadecanoic acid <=> Palmitoyl-CoA. ATP + Hexadecanoic acid + CoA <=> AMP + Palmitoyl-CoA + Diphosphate (R01280, EC 6.2.1.3). Catalysed by long-chain-fatty-acid---CoA ligase: AUT26_05825, AUT26_07410.
- D-Ribose 5-phosphate <=> 5-Phospho-alpha-D-ribose 1-diphosphate. ATP + D-Ribose 5-phosphate <=> AMP + 5-Phospho-alpha-D-ribose 1-diphosphate (R01049, EC 2.7.6.1). Catalysed by ribose-phosphate pyrophosphokinase: AUT26_05905.
- D-Ribose 5-phosphate + D-Glyceraldehyde 3-phosphate + L-Glutamine <=> Pyridoxal phosphate. D-Ribose 5-phosphate + D-Glyceraldehyde 3-phosphate + L-Glutamine <=> Pyridoxal phosphate + L-Glutamate + 3 H2O + Orthophosphate (R10089, EC 4.3.3.6). Catalysed by pyridoxal 5'-phosphate synthase pdxS subunit: AUT26_11385; pyridoxal 5'-phosphate synthase pdxT subunit: AUT26_11360.
- 2-Oxoadipate <=> Glutaryl-CoA. 2-Oxoadipate + CoA + NAD+ <=> Glutaryl-CoA + CO2 + NADH + H+ (R01933, EC 1.2.1.-). Catalysed by dihydrolipoyl dehydrogenase: AUT26_07695.
- 3-Dehydroshikimate <=> 3,4-Dihydroxybenzoate. 3-Dehydroshikimate <=> 3,4-Dihydroxybenzoate + H2O (R01627, EC 4.2.1.118). Catalysed by 3-dehydroshikimate dehydratase: AUT26_19090.
- Cadaverine <=> N-Hydroxycadaverine. Cadaverine + FADH2 + Oxygen <=> N-Hydroxycadaverine + FAD + H2O (R13598, EC 1.14.13.-). Catalysed by putrescine/cadaverine/1,3-diaminopropane N-hydroxylase: AUT26_01115.
- N-Hydroxycadaverine <=> N1-Hydroxy-N1-succinylcadaverine. N-Hydroxycadaverine + Succinyl-CoA <=> N1-Hydroxy-N1-succinylcadaverine + CoA (R13599, EC 2.3.1.-). Catalysed by hydroxycadaverine acyltransferase: AUT26_01120.
- Malonyl-[acyl-carrier protein] + Hexadecanoyl-[acp] <=> 3-Oxostearoyl-[acp]. Hexadecanoyl-[acp] + Malonyl-[acyl-carrier protein] <=> 3-Oxostearoyl-[acp] + Acyl-carrier protein + CO2 (R07762, EC 2.3.1.179). Catalysed by 3-oxoacyl-[acyl-carrier-protein] synthase II: AUT26_12040.
- 3-Oxostearoyl-[acp] <=> (3R)-3-Hydroxyoctadecanoyl-[acyl-carrier protein]. 3-Oxostearoyl-[acp] + NADPH + H+ <=> (3R)-3-Hydroxyoctadecanoyl-[acyl-carrier protein] + NADP+ (R07763, EC 1.1.1.100). Catalysed by 3-oxoacyl-[acyl-carrier protein] reductase: AUT26_04790, AUT26_06050, AUT26_10485, AUT26_10585.
- Octanoic acid <=> [Lipoyl-carrier protein E2]-N6-octanoyl-L-lysine. ATP + Octanoic acid + Lipoyl-carrier protein E2 <=> [Lipoyl-carrier protein E2]-N6-octanoyl-L-lysine + AMP + Diphosphate (R12429, EC 6.3.1.20). Catalysed by lipoate---protein ligase: AUT26_10530.
- Retinol <=> Retinal. Retinol + NAD+ <=> Retinal + NADH + H+ (R02124, EC 1.1.1.1). Catalysed by alcohol dehydrogenase, propanol-preferring: AUT26_09435, AUT26_17290.
- CoA <=> Acyl-carrier protein. CoA + Apo-[acyl-carrier protein] <=> Adenosine 3',5'-bisphosphate + Acyl-carrier protein (R01625, EC 2.7.8.7). Catalysed by holo-[acyl-carrier protein] synthase: AUT26_14235.
- Acetoacetyl-CoA <=> Acetoacetate. Succinyl-CoA + Acetoacetate <=> Succinate + Acetoacetyl-CoA (R00410, EC 2.8.3.5). Catalysed by 3-oxoacid CoA-transferase subunit A: AUT26_01970, AUT26_06690; 3-oxoacid CoA-transferase subunit B: AUT26_01965, AUT26_06695.
- Acetoacetyl-CoA <=> (S)-3-Hydroxybutanoyl-CoA. (S)-3-Hydroxybutanoyl-CoA + NADP+ <=> Acetoacetyl-CoA + NADPH + H+ (R01976, EC 1.1.1.157). Catalysed by 3-hydroxybutyryl-CoA dehydrogenase: AUT26_04895, AUT26_15585.

Name of this pathway: Metabolic pathways - Arthrobacter sp. ATCC 21022
KEGG pathway arz01100
